One subsystem of SRR9275136.asm1 (Gibbons-Lab/2021_microbiome_course_data), a genome-scale metabolic model of an organism or community that the file does not name: 6 reactions and 5 genes.
The model file names no subsystems; reactions are grouped by the subsystem or pathway that their identifiers have in BiGG, VMH, KEGG or MetaCyc, so a group may be only a fragment of its pathway.

- Allantoin + H2O → Allantoate + H+ in the cytosol. Allantoinase (EC 3.5.2.5), encoded by k141_17_11 or k141_47_613.
- CO2 + H2O ⇌ Carbonic acid in the cytosol. Carboxylic acid dissociation, encoded by k141_46_32.
- 2 H+ [periplasm] + Nitrite [periplasm] + 3 Ubiquinol-8 [cytosol] → 2 H2O [periplasm] + Ammonium [periplasm] + 3 Ubiquinone-8 [cytosol]. Nitrite Reductase (Ubiquinole-8, periplasm), no gene assigned.
- H2O + 2 H+ + (-)-Ureidoglycolate → CO2 + Glyoxylate + 2 Ammonium in the cytosol. Ureidoglycolate hydrolase (EC 3.5.1.116, 3.5.3.19), no gene assigned.
- L-Glutamate + H2O + NAD+ ⇌ 2-Oxoglutarate + 2 H+ + NADH + Ammonia in the cytosol. Glutamate dehydrogenase (NAD) (EC 1.4.1.2, 1.4.1.3, 1.4.1.4), encoded by k141_46_28.
- 2-Oxoglutarate + 2 Reduced ferredoxin + L-Glutamine + 2 H+ → 2 Oxidized ferredoxin + 2 L-Glutamate in the cytosol. L-glutamate ferredoxin oxidoreductase (EC 1.4.7.1), encoded by k141_47_600.

Genes: k141_17_11, k141_47_613, k141_46_28, k141_47_600, k141_46_32

Subsystem: Nitrogen metabolism